One subsystem of Tepidimicrobiaceae_MAG_07_testmultiplegenomes (TheMEMOLab/SalmonMicrobialGenomeAtlas_SMGA), a genome-scale metabolic model of an organism or community that the file does not name: 18 reactions and 4 genes.

1. Hydrolysis of L-alanyl-L-aspartate
   L-alanyl-L-aspartate + H2O <=> L-alanine + L-aspartate  (cytosol)
   Genes: Tepidimicrobiaceae_MAG_07__testmultiplegenomes.RAST.CDS.3336 or Tepidimicrobiaceae_MAG_07__testmultiplegenomes.RAST.CDS.2766 or (Tepidimicrobiaceae_MAG_07__testmultiplegenomes.RAST.CDS.617 or Tepidimicrobiaceae_MAG_07__testmultiplegenomes.RAST.CDS.547) or Tepidimicrobiaceae_MAG_07__testmultiplegenomes.RAST.CDS.2766

2. Hydrolysis of L-alanyl-L-glutamine
   L-alanyl-L-glutamine + H2O <=> L-alanine + L-glutamine  (cytosol)
   Genes: Tepidimicrobiaceae_MAG_07__testmultiplegenomes.RAST.CDS.3336 or Tepidimicrobiaceae_MAG_07__testmultiplegenomes.RAST.CDS.2766 or (Tepidimicrobiaceae_MAG_07__testmultiplegenomes.RAST.CDS.547 or Tepidimicrobiaceae_MAG_07__testmultiplegenomes.RAST.CDS.617) or Tepidimicrobiaceae_MAG_07__testmultiplegenomes.RAST.CDS.2766

3. Hydrolysis of L-alanyl-L-glutamate
   L-alanyl-L-glutamate + H2O <=> L-alanine + L-glutamate  (cytosol)
   Genes: Tepidimicrobiaceae_MAG_07__testmultiplegenomes.RAST.CDS.3336 or Tepidimicrobiaceae_MAG_07__testmultiplegenomes.RAST.CDS.2766 or (Tepidimicrobiaceae_MAG_07__testmultiplegenomes.RAST.CDS.617 or Tepidimicrobiaceae_MAG_07__testmultiplegenomes.RAST.CDS.547) or Tepidimicrobiaceae_MAG_07__testmultiplegenomes.RAST.CDS.2766

4. Hydrolysis of L-alanylglycine
   L-alanylglycine + H2O <=> L-alanine + Glycine  (cytosol)
   Genes: Tepidimicrobiaceae_MAG_07__testmultiplegenomes.RAST.CDS.3336 or Tepidimicrobiaceae_MAG_07__testmultiplegenomes.RAST.CDS.2766 or (Tepidimicrobiaceae_MAG_07__testmultiplegenomes.RAST.CDS.617 or Tepidimicrobiaceae_MAG_07__testmultiplegenomes.RAST.CDS.547) or Tepidimicrobiaceae_MAG_07__testmultiplegenomes.RAST.CDS.2766

5. Hydrolysis of L-alanyl-L-histidine
   L-alanyl-L-histidine + H2O <=> L-alanine + L-histidine  (cytosol)
   Genes: Tepidimicrobiaceae_MAG_07__testmultiplegenomes.RAST.CDS.3336 or Tepidimicrobiaceae_MAG_07__testmultiplegenomes.RAST.CDS.2766 or (Tepidimicrobiaceae_MAG_07__testmultiplegenomes.RAST.CDS.617 or Tepidimicrobiaceae_MAG_07__testmultiplegenomes.RAST.CDS.547) or Tepidimicrobiaceae_MAG_07__testmultiplegenomes.RAST.CDS.2766

6. Hydrolysis of L-alanyl-L-leucine
   L-alanyl-L-leucine + H2O <=> L-alanine + L-leucine  (cytosol)
   Genes: Tepidimicrobiaceae_MAG_07__testmultiplegenomes.RAST.CDS.3336 or Tepidimicrobiaceae_MAG_07__testmultiplegenomes.RAST.CDS.2766 or (Tepidimicrobiaceae_MAG_07__testmultiplegenomes.RAST.CDS.547 or Tepidimicrobiaceae_MAG_07__testmultiplegenomes.RAST.CDS.617) or Tepidimicrobiaceae_MAG_07__testmultiplegenomes.RAST.CDS.2766

7. Hydrolysis of L-alanyl-L-threonine
   L-alanyl-L-threonine + H2O <=> L-alanine + L-threonine  (cytosol)
   Genes: Tepidimicrobiaceae_MAG_07__testmultiplegenomes.RAST.CDS.3336 or Tepidimicrobiaceae_MAG_07__testmultiplegenomes.RAST.CDS.2766 or (Tepidimicrobiaceae_MAG_07__testmultiplegenomes.RAST.CDS.617 or Tepidimicrobiaceae_MAG_07__testmultiplegenomes.RAST.CDS.547) or Tepidimicrobiaceae_MAG_07__testmultiplegenomes.RAST.CDS.2766

8. Hydrolysis of L-methionyl-L-alanine
   H2O + L-methionyl-L-alanine <=> L-alanine + L-methionine  (cytosol)
   Genes: Tepidimicrobiaceae_MAG_07__testmultiplegenomes.RAST.CDS.3336 or Tepidimicrobiaceae_MAG_07__testmultiplegenomes.RAST.CDS.2766 or (Tepidimicrobiaceae_MAG_07__testmultiplegenomes.RAST.CDS.617 or Tepidimicrobiaceae_MAG_07__testmultiplegenomes.RAST.CDS.547) or Tepidimicrobiaceae_MAG_07__testmultiplegenomes.RAST.CDS.2766

9. Hydrolysis of Glycyl-L-methionine
   Glycyl-L-methionine + H2O <=> Glycine + L-methionine  (cytosol)
   Genes: Tepidimicrobiaceae_MAG_07__testmultiplegenomes.RAST.CDS.3336 or Tepidimicrobiaceae_MAG_07__testmultiplegenomes.RAST.CDS.2766 or (Tepidimicrobiaceae_MAG_07__testmultiplegenomes.RAST.CDS.617 or Tepidimicrobiaceae_MAG_07__testmultiplegenomes.RAST.CDS.547) or Tepidimicrobiaceae_MAG_07__testmultiplegenomes.RAST.CDS.2766

10. Hydrolysis of Glycyl-L-asparagine
   Glycyl-L-asparagine + H2O <=> L-asparagine + Glycine  (cytosol)
   Genes: Tepidimicrobiaceae_MAG_07__testmultiplegenomes.RAST.CDS.3336 or Tepidimicrobiaceae_MAG_07__testmultiplegenomes.RAST.CDS.2766 or (Tepidimicrobiaceae_MAG_07__testmultiplegenomes.RAST.CDS.617 or Tepidimicrobiaceae_MAG_07__testmultiplegenomes.RAST.CDS.547) or Tepidimicrobiaceae_MAG_07__testmultiplegenomes.RAST.CDS.2766

11. Hydrolysis of Glycyl-L-aspartate
   Glycyl-L-aspartate + H2O <=> L-aspartate + Glycine  (cytosol)
   Genes: Tepidimicrobiaceae_MAG_07__testmultiplegenomes.RAST.CDS.3336 or Tepidimicrobiaceae_MAG_07__testmultiplegenomes.RAST.CDS.2766 or (Tepidimicrobiaceae_MAG_07__testmultiplegenomes.RAST.CDS.617 or Tepidimicrobiaceae_MAG_07__testmultiplegenomes.RAST.CDS.547) or Tepidimicrobiaceae_MAG_07__testmultiplegenomes.RAST.CDS.2766

12. Hydrolysis of Glycyl-L-glutamine
   Glycyl-L-glutamine + H2O <=> L-glutamine + Glycine  (cytosol)
   Genes: Tepidimicrobiaceae_MAG_07__testmultiplegenomes.RAST.CDS.3336 or Tepidimicrobiaceae_MAG_07__testmultiplegenomes.RAST.CDS.2766 or (Tepidimicrobiaceae_MAG_07__testmultiplegenomes.RAST.CDS.547 or Tepidimicrobiaceae_MAG_07__testmultiplegenomes.RAST.CDS.617) or Tepidimicrobiaceae_MAG_07__testmultiplegenomes.RAST.CDS.2766

13. Hydrolysis of Glycyl-L-glutamate
   Glycyl-L-glutamate + H2O <=> L-glutamate + Glycine  (cytosol)
   Genes: Tepidimicrobiaceae_MAG_07__testmultiplegenomes.RAST.CDS.3336 or Tepidimicrobiaceae_MAG_07__testmultiplegenomes.RAST.CDS.2766 or (Tepidimicrobiaceae_MAG_07__testmultiplegenomes.RAST.CDS.617 or Tepidimicrobiaceae_MAG_07__testmultiplegenomes.RAST.CDS.547) or Tepidimicrobiaceae_MAG_07__testmultiplegenomes.RAST.CDS.2766

14. Hydrolysis of Glycylleucine, EC 3.4.11.2
   Glycylleucine + H2O <=> Glycine + L-leucine  (cytosol)
   Genes: Tepidimicrobiaceae_MAG_07__testmultiplegenomes.RAST.CDS.3336 or Tepidimicrobiaceae_MAG_07__testmultiplegenomes.RAST.CDS.2766 or (Tepidimicrobiaceae_MAG_07__testmultiplegenomes.RAST.CDS.617 or Tepidimicrobiaceae_MAG_07__testmultiplegenomes.RAST.CDS.547) or Tepidimicrobiaceae_MAG_07__testmultiplegenomes.RAST.CDS.2766

15. Hydrolysis of Glycylphenylalanine, EC 3.4.11.2, 3.4.13
   Glycylphenylalanine + H2O <=> Glycine + L-phenylalanine  (cytosol)
   Genes: Tepidimicrobiaceae_MAG_07__testmultiplegenomes.RAST.CDS.3336 or Tepidimicrobiaceae_MAG_07__testmultiplegenomes.RAST.CDS.2766 or (Tepidimicrobiaceae_MAG_07__testmultiplegenomes.RAST.CDS.547 or Tepidimicrobiaceae_MAG_07__testmultiplegenomes.RAST.CDS.617) or Tepidimicrobiaceae_MAG_07__testmultiplegenomes.RAST.CDS.2766

16. Hydrolysis of Prolylglycine, EC 3.4.13.18
   Glycylproline + H2O <=> Glycine + L-proline  (cytosol)
   Genes: Tepidimicrobiaceae_MAG_07__testmultiplegenomes.RAST.CDS.3336 or Tepidimicrobiaceae_MAG_07__testmultiplegenomes.RAST.CDS.2766 or (Tepidimicrobiaceae_MAG_07__testmultiplegenomes.RAST.CDS.547 or Tepidimicrobiaceae_MAG_07__testmultiplegenomes.RAST.CDS.617) or Tepidimicrobiaceae_MAG_07__testmultiplegenomes.RAST.CDS.2766

17. Hydrolysis of Glycyl-L-tyrosine
   Glycyl-L-tyrosine + H2O <=> Glycine + L-tyrosine  (cytosol)
   Genes: Tepidimicrobiaceae_MAG_07__testmultiplegenomes.RAST.CDS.3336 or Tepidimicrobiaceae_MAG_07__testmultiplegenomes.RAST.CDS.2766 or (Tepidimicrobiaceae_MAG_07__testmultiplegenomes.RAST.CDS.547 or Tepidimicrobiaceae_MAG_07__testmultiplegenomes.RAST.CDS.617) or Tepidimicrobiaceae_MAG_07__testmultiplegenomes.RAST.CDS.2766

18. Gly-Cys aminopeptidase
   Gly-Cys + H2O => L-cysteine + Glycine  (cytosol)
   Genes: Tepidimicrobiaceae_MAG_07__testmultiplegenomes.RAST.CDS.3336 or Tepidimicrobiaceae_MAG_07__testmultiplegenomes.RAST.CDS.2766 or (Tepidimicrobiaceae_MAG_07__testmultiplegenomes.RAST.CDS.617 or Tepidimicrobiaceae_MAG_07__testmultiplegenomes.RAST.CDS.547) or Tepidimicrobiaceae_MAG_07__testmultiplegenomes.RAST.CDS.2766

Subsystem: Peptide metabolism